2015_08_04_model (marichards/methanococcus): Pyrimidine Conversions
Organism: an organism or community that the file does not name
9 reactions and 7 genes.

- H2O + UppppU -> UMP + UTP in the cytosol. P1,P4-Bis(5'-nucleosyl)-tetraphosphate nucleotidohydrolase (EC 3.6.1.17), encoded by mmp0331.
- ATP + NH3 + UTP <-> 2 H + Phosphate + ADP + CTP in the cytosol. UTP:ammonia ligase(ADP-forming) (EC 6.3.4.2), encoded by mmp0893.
- H2O + ATP + L-Glutamine + UTP -> 2 H + Phosphate + ADP + CTP + L-Glutamate in the cytosol. UTP:ammonia ligase(ADP-forming) (EC 6.3.4.2), encoded by mmp0893.
- ATP + dCMP <-> ADP + dCDP in the cytosol. ATP:CMP phosphotransferase (EC 2.7.4.14), encoded by mmp0626.
- ATP + CMP <-> ADP + CDP in the cytosol. ATP:CMP phosphotransferase (EC 2.7.4.14), encoded by mmp0626.
- H + H2O + 5-Methylcytosine -> NH3 + Thymine in the cytosol. 5-Methylcytosine aminohydrolase (EC 3.5.4.1), encoded by mmp0869.
- ITP + Cytidine <-> CMP + IDP in the cytosol. ITP:cytidine 5'-phosphotransferase (EC 2.7.1.48), encoded by mmp0626.
- dUMP + 5_10-Methylenetetrahydromethanopterin <-> dTMP + 7,8-Dihydromethanopterin in the cytosol. 5,10-Methylenetetrahydromethanopterin dUMP C-methyltransferase, encoded by mmp1379 and mmp0986.
- ATP + dTMP <-> ADP + dTDP in the cytosol. ATP:dTMP phosphotransferase (EC 2.7.4.12, 2.7.4.9), encoded by mmp1034.